One subsystem of AGORA2 Salmonella enterica subsp enterica serovar Enteritidis str SE8a, a genome-scale metabolic model of Salmonella enterica subsp enterica serovar Enteritidis str SE8a, version 2.01: 16 reactions and 27 genes.

1. 5-Hydroxy-L-Tryptophan Decarboxy-Lyase, EC 4.1.1.28
   5-hydroxy-L-tryptophan + proton => Carbon dioxide + Serotonin  (cytosol)
   Genes: SEE8A_RS34590 or WP_001005548.1

2. 5-Hydroxykynurenamine Decarboxy-Lyase, EC 4.1.1.28
   5-hydroxykynurenine + proton => 5-Hydroxykynurenamine + Carbon dioxide  (cytosol)
   Genes: SEE8A_RS34590 or WP_001005548.1

3. Acetyl Coenzyme A C-Acetyltransferase, EC 2.3.1.9
   2 Acetyl-CoA <=> Acetoacetyl-CoA + Coenzyme A  (cytosol)
   Genes: (WP_001248128.1 or SEE8A_RS36040 or WP_000438783.1 or SEE8A_RS41250) or (WP_000665980.1 or SEE8A_RS36040 or SEE8A_RS39190 or SEE8A_RS41250)

4. anthranilate synthase, EC 4.1.3.27
   chorismate + L-glutamine => anthranilate + L-glutamate + proton + Pyruvate  (cytosol)
   Genes: 696870.3.3615_2_5.peg or 696870.3.3616_1.peg

5. anthranilate phosphoribosyltransferase, EC 2.4.2.18
   anthranilate + 5-Phospho-alpha-D-ribose 1-diphosphate => Diphosphate + N-(5-Phospho-D-ribosyl)anthranilate  (cytosol)
   Genes: 696870.3.3615_2_5.peg

6. phosphoribosylanthranilate isomerase, EC 5.3.1.24
   N-(5-Phospho-D-ribosyl)anthranilate <=> 1-(2-Carboxyphenylamino)-1-deoxy-D-ribulose 5-phosphate  (cytosol)
   Genes: 696870.3.3614_9_6.peg

7. indole-3-glycerol-phosphate synthase, EC 4.1.1.48
   1-(2-Carboxyphenylamino)-1-deoxy-D-ribulose 5-phosphate + proton => C-(3-Indolyl)-glycerol 3-phosphate + Carbon dioxide + Water  (cytosol)
   Genes: 696870.3.3614_9_6.peg

8. tryptophan synthase (indoleglycerol phosphate), EC 4.2.1.20
   C-(3-Indolyl)-glycerol 3-phosphate + L-serine => Glyceraldehyde 3-phosphate + Water + L-tryptophan  (cytosol)
   Genes: 696870.3.3612_10.peg or 696870.3.3613_11.peg

9. (1S,2R)-1-C-(indol-3-yl)glycerol 3-phosphate, EC 4.2.1.20
   C-(3-Indolyl)-glycerol 3-phosphate <=> Glyceraldehyde 3-phosphate + Indole  (cytosol)
   Genes: (SEE8A_RS41555 and SEE8A_RS41560) or SEE8A_RS31590

10. tryptophan synthase (indole), EC 4.2.1.122, 4.2.1.20
   Indole + L-serine => Water + L-tryptophan  (cytosol)
   Genes: (SEE8A_RS41555 and SEE8A_RS41560) or SEE8A_RS31590

11. L-Tryptophan Decarboxy-Lyase, EC 4.1.1.28
   proton + L-tryptophan => Carbon dioxide + Tryptamine  (cytosol)
   Genes: SEE8A_RS34590 or WP_001005548.1

12. anthranilate synthase 2, EC 4.1.3.27
   chorismate + Ammonium => anthranilate + Water + proton + Pyruvate  (cytosol)
   Genes: (SEE8A_RS41575 and SEE8A_RS41570) or (SEE8A_RS27325 or WP_001676307.1)

13. 5-(2-Formylethyl)-4,6-dihydroxypicolinate: NADP+ Oxidoreductase
   5-(beta-Formylethyl)-4,6-dihydroxypicolinate + Water + Nicotinamide adenine dinucleotide phosphate <=> 5-(beta-Carboxyethyl)-4,6-dihydroxypicolinate + 2 proton + Nicotinamide adenine dinucleotide phosphate - reduced  (cytosol)
   Genes: WP_001289141.1 or WP_000799940.1 or SEE8A_RS33425

14. 5-(2-Formylethyl)-4,6-dihydroxypicolinate: NAD+ Oxidoreductase
   5-(beta-Formylethyl)-4,6-dihydroxypicolinate + Water + Nicotinamide adenine dinucleotide <=> 5-(beta-Carboxyethyl)-4,6-dihydroxypicolinate + 2 proton + Nicotinamide adenine dinucleotide - reduced  (cytosol)
   Genes: SEE8A_RS33425 or WP_001289141.1 or WP_000799940.1

15. Catalase, EC 1.11.1.6
   2 3-hydroxyanthranilate + 4 O2 => Cinnavalininate + 2 Hydrogen peroxide + 4 proton + 2 superoxide  (cytosol)
   Genes: SEE8A_RS34530 or WP_000488349.1 or SEE8A_RS45795

16. Picolinic Acid Decarboxylase, EC 4.1.1.45
   cis,cis-2-amino-3-(3-oxoprop-1-enyl)but-2-enedioate + proton => 2-aminomuconate 6-semialdehyde(1-) + Carbon dioxide  (cytosol)
   Genes: WP_001265689.1

Subsystem: Tryptophan metabolism